A KEGG organism pathway
Organism: Microbacterium sp. che218 (Prokaryotes > Bacteria > Actinomycetota > Microbacterium)
Projected from a reference pathway through KEGG orthologs, so not all of it need apply to this organism.
Only part of this genome's gene assignments is listed here.

Reaction sequence 1 (genes listed for only part of it)
Step 1: 5-Phospho-alpha-D-ribose 1-diphosphate + L-Glutamine => 5-Phosphoribosylamine. 5-Phosphoribosylamine + Diphosphate + L-Glutamate <=> L-Glutamine + 5-Phospho-alpha-D-ribose 1-diphosphate + H2O (R01072, EC 2.4.2.14). Catalysed by amidophosphoribosyltransferase: purF (CHE218_18030).
Step 2: 5-Phosphoribosylamine => 5'-Phosphoribosylglycinamide. ATP + 5-Phosphoribosylamine + Glycine <=> ADP + Orthophosphate + 5'-Phosphoribosylglycinamide (R04144, EC 6.3.4.13). Catalysed by phosphoribosylamine---glycine ligase: purD (CHE218_18150).
Step 3: 5'-Phosphoribosylglycinamide => 5'-Phosphoribosyl-N-formylglycinamide. 10-Formyltetrahydrofolate + 5'-Phosphoribosylglycinamide <=> Tetrahydrofolate + 5'-Phosphoribosyl-N-formylglycinamide (R04325, EC 2.1.2.2). Catalysed by phosphoribosylglycinamide formyltransferase 1: purN (CHE218_13870).
Step 4: 5'-Phosphoribosyl-N-formylglycinamide => 2-(Formamido)-N1-(5'-phosphoribosyl)acetamidine. ATP + 5'-Phosphoribosyl-N-formylglycinamide + L-Glutamine + H2O <=> ADP + Orthophosphate + 2-(Formamido)-N1-(5'-phosphoribosyl)acetamidine + L-Glutamate (R04463, EC 6.3.5.3). Catalysed by phosphoribosylformylglycinamidine synthase subunit PurS: purS (CHE218_18320); phosphoribosylformylglycinamidine synthase subunit PurQ / glutaminase: purQ (CHE218_18330); phosphoribosylformylglycinamidine synthase subunit PurL: purL (CHE218_19960).
Step 5: 2-(Formamido)-N1-(5'-phosphoribosyl)acetamidine => Aminoimidazole ribotide. ATP + 2-(Formamido)-N1-(5'-phosphoribosyl)acetamidine <=> ADP + Orthophosphate + Aminoimidazole ribotide (R04208, EC 6.3.3.1). Catalysed by phosphoribosylformylglycinamidine cyclo-ligase: purM (CHE218_18040).
Step 6: Aminoimidazole ribotide => 5-Carboxyamino-1-(5-phospho-D-ribosyl)imidazole. Reaction R07404.
Step 7: 5-Carboxyamino-1-(5-phospho-D-ribosyl)imidazole <=> 1-(5-Phospho-D-ribosyl)-5-amino-4-imidazolecarboxylate (R07405, EC 5.4.99.18). Catalysed by 5-(carboxyamino)imidazole ribonucleotide mutase: purE (CHE218_12660).
Step 8: 1-(5-Phospho-D-ribosyl)-5-amino-4-imidazolecarboxylate <=> 1-(5'-Phosphoribosyl)-5-amino-4-(N-succinocarboxamide)-imidazole. Reaction R04591.
Step 9: 1-(5'-Phosphoribosyl)-5-amino-4-(N-succinocarboxamide)-imidazole <=> 1-(5'-Phosphoribosyl)-5-amino-4-imidazolecarboxamide. 1-(5'-Phosphoribosyl)-5-amino-4-(N-succinocarboxamide)-imidazole <=> Fumarate + 1-(5'-Phosphoribosyl)-5-amino-4-imidazolecarboxamide (R04559, EC 4.3.2.2). Catalysed by adenylosuccinate lyase: purB (CHE218_21720).
Step 10: 1-(5'-Phosphoribosyl)-5-amino-4-imidazolecarboxamide => 1-(5'-Phosphoribosyl)-5-formamido-4-imidazolecarboxamide. 10-Formyltetrahydrofolate + 1-(5'-Phosphoribosyl)-5-amino-4-imidazolecarboxamide <=> Tetrahydrofolate + 1-(5'-Phosphoribosyl)-5-formamido-4-imidazolecarboxamide (R04560, EC 2.1.2.3). Catalysed by phosphoribosylaminoimidazolecarboxamide formyltransferase / IMP cyclohydrolase: purH (CHE218_13860).
Step 11: 1-(5'-Phosphoribosyl)-5-formamido-4-imidazolecarboxamide <=> IMP. IMP + H2O <=> 1-(5'-Phosphoribosyl)-5-formamido-4-imidazolecarboxamide (R01127, EC 3.5.4.10). Catalysed by phosphoribosylaminoimidazolecarboxamide formyltransferase / IMP cyclohydrolase: purH.

Reaction sequence 2
Step 1: ADP => dADP. dADP + Thioredoxin disulfide + H2O <=> Thioredoxin + ADP (R02017, EC 1.17.4.1). Catalysed by ribonucleoside-diphosphate reductase alpha chain: nrdE (CHE218_32790); ribonucleoside-diphosphate reductase beta chain: nrdF (CHE218_32800).
Step 2: dADP <=> dATP. ATP + dADP <=> ADP + dATP (R01137, EC 2.7.4.6). Catalysed by nucleoside-diphosphate kinase: ndk (CHE218_03890).
Step 3: New starting compound: GDP => dGDP. dGDP + Thioredoxin disulfide + H2O <=> GDP + Thioredoxin (R02019, EC 1.17.4.1). Catalysed by ribonucleoside-diphosphate reductase alpha chain: nrdE; ribonucleoside-diphosphate reductase beta chain: nrdF.
Step 4: dGDP <=> dGTP. ATP + dGDP <=> ADP + dGTP (R01857, EC 2.7.4.6). Catalysed by nucleoside-diphosphate kinase: ndk.
Step 5: New starting compound: CDP => dCDP. dCDP + Thioredoxin disulfide + H2O <=> Thioredoxin + CDP (R02024, EC 1.17.4.1). Catalysed by ribonucleoside-diphosphate reductase alpha chain: nrdE; ribonucleoside-diphosphate reductase beta chain: nrdF.
Step 6: dCDP => dCTP. ATP + dCDP <=> ADP + dCTP (R02326, EC 2.7.4.6). Catalysed by nucleoside-diphosphate kinase: ndk.
Step 7: New starting compound: UDP => dUDP. dUDP + Thioredoxin disulfide + H2O <=> Thioredoxin + UDP (R02018, EC 1.17.4.1). Catalysed by ribonucleoside-diphosphate reductase alpha chain: nrdE; ribonucleoside-diphosphate reductase beta chain: nrdF.
Step 8: dUDP => dUTP. ATP + dUDP <=> ADP + dUTP (R02331, EC 2.7.4.6). Catalysed by nucleoside-diphosphate kinase: ndk.

Reaction sequence 3 (genes listed for only part of it)
Step 1: IMP => N6-(1,2-Dicarboxyethyl)-AMP. Reaction R01135.
Step 2: N6-(1,2-Dicarboxyethyl)-AMP => AMP. N6-(1,2-Dicarboxyethyl)-AMP <=> Fumarate + AMP (R01083, EC 4.3.2.2). Catalysed by adenylosuccinate lyase: purB.
Step 3: AMP <=> ADP. Reaction R00127 or R00333.
Step 4: ADP <=> ATP. ATP + NDP <=> ADP + Nucleoside triphosphate (R00331, EC 2.7.4.6). Catalysed by nucleoside-diphosphate kinase: ndk.

Further reactions
  Urate => 5-Hydroxyisourate. Urate + NADH + H+ + Oxygen <=> 5-Hydroxyisourate + NAD+ + H2O (R09514, EC 1.14.13.113). Catalysed by FAD-dependent urate hydroxylase: hpxO (CHE218_19170); FAD-dependent urate hydroxylase: hpyO (CHE218_18370).
  5-Hydroxyisourate => 5-Hydroxy-2-oxo-4-ureido-2,5-dihydro-1H-imidazole-5-carboxylate. 5-Hydroxyisourate + H2O <=> 5-Hydroxy-2-oxo-4-ureido-2,5-dihydro-1H-imidazole-5-carboxylate (R06601, EC 3.5.2.17). Catalysed by 5-hydroxyisourate hydrolase: uraH (CHE218_19160).
  (S)-Allantoin <=> Allantoate. (S)-Allantoin + H2O <=> Allantoate (R02425, EC 3.5.2.5). Catalysed by allantoinase: allB (CHE218_19110).
  GDP <=> GTP. ATP + GDP <=> ADP + GTP (R00330, EC 2.7.4.6). Catalysed by nucleoside-diphosphate kinase: ndk.
  Hypoxanthine => IMP. IMP + Diphosphate <=> Hypoxanthine + 5-Phospho-alpha-D-ribose 1-diphosphate (R01132, EC 2.4.2.8). Catalysed by hypoxanthine phosphoribosyltransferase: hpt (CHE218_17350).
  Xanthine => Xanthosine 5'-phosphate. Xanthosine 5'-phosphate + Diphosphate <=> Xanthine + 5-Phospho-alpha-D-ribose 1-diphosphate (R02142, EC 2.4.2.8). Catalysed by hypoxanthine phosphoribosyltransferase: hpt.
  (S)-Ureidoglycine => Glycine + Oxalureate. (S)-Ureidoglycine + Glyoxylate <=> Glycine + Oxalureate (R10908, EC 2.6.1.112). Catalysed by (S)-ureidoglycine---glyoxylate transaminase: CHE218_19070.
  3',5'-Cyclic AMP => AMP. 3',5'-Cyclic AMP + H2O <=> AMP (R00191, EC 3.1.4.53). Catalysed by 3',5'-cyclic-AMP phosphodiesterase: cpdA_1 (CHE218_10580), cpdA_2 (CHE218_33510).
  Guanine => GMP. GMP + Diphosphate <=> Guanine + 5-Phospho-alpha-D-ribose 1-diphosphate (R01229, EC 2.4.2.8). Catalysed by hypoxanthine phosphoribosyltransferase: hpt.
  dGTP => dGMP. dGTP + H2O <=> dGMP + Diphosphate (R01855, EC 3.6.1.-). Catalysed by XTP/dITP diphosphohydrolase: rdgB (CHE218_01840).
  N6-Succino-2-amino-2'-deoxyadenylate => dZMP. N6-Succino-2-amino-2'-deoxyadenylate <=> dZMP + Fumarate (R12851, EC 4.3.2.2). Catalysed by adenylosuccinate lyase: purB.
  dZDP => dZTP. dZDP + ATP <=> dZTP + ADP (R12853, EC 2.7.4.6). Catalysed by nucleoside-diphosphate kinase: ndk.
  dGTP => Deoxyguanosine. dGTP + H2O <=> Deoxyguanosine + Triphosphate (R01856, EC 3.1.5.1). Catalysed by dGTPase: dgt (CHE218_26960).
  GTP => Guanosine 3'-diphosphate 5'-triphosphate. ATP + GTP <=> AMP + Guanosine 3'-diphosphate 5'-triphosphate (R00429, EC 2.7.6.5). Catalysed by GTP diphosphokinase / guanosine-3',5'-bis(diphosphate) 3'-diphosphatase: relA (CHE218_05710).
  Guanosine 3',5'-bis(diphosphate) <=> GDP. Guanosine 3',5'-bis(diphosphate) + H2O <=> GDP + Diphosphate (R00336, EC 3.1.7.2). Catalysed by GTP diphosphokinase / guanosine-3',5'-bis(diphosphate) 3'-diphosphatase: relA.
  IDP <=> ITP. ATP + IDP <=> ADP + ITP (R00722, EC 2.7.4.6). Catalysed by nucleoside-diphosphate kinase: ndk.
  ITP => IMP. ITP + H2O <=> IMP + Diphosphate (R00720, EC 3.6.1.66). Catalysed by XTP/dITP diphosphohydrolase: rdgB.
  alpha-D-Ribose 1-phosphate <=> D-Ribose 5-phosphate (R01057, EC 5.4.2.2). Catalysed by phosphoglucomutase: pgm (CHE218_25620).
  XTP => Xanthosine 5'-phosphate. XTP + H2O <=> Xanthosine 5'-phosphate + Diphosphate (R02720, EC 3.6.1.66). Catalysed by XTP/dITP diphosphohydrolase: rdgB.
  dIDP <=> dITP. ATP + dIDP <=> ADP + dITP (R03530, EC 2.7.4.6). Catalysed by nucleoside-diphosphate kinase: ndk.
  dITP => 2'-Deoxyinosine 5'-phosphate. dITP + H2O <=> 2'-Deoxyinosine 5'-phosphate + Diphosphate (R03531, EC 3.6.1.66). Catalysed by XTP/dITP diphosphohydrolase: rdgB.

Name of this pathway: Purine metabolism - Microbacterium sp. che218
KEGG pathway micm00230
Class: Metabolism > Nucleotide metabolism

Modules complete in this genome
  De novo purine biosynthesis, PRPP + glutamine => IMP (M00048)
  Adenine ribonucleotide biosynthesis, IMP => ADP,ATP (M00049)
  Deoxyribonucleotide biosynthesis, ADP/GDP/CDP/UDP => dATP/dGTP/dCTP/dUTP (M00053)
